1382926.3 (emmamglass/PATHGENN): Taurine and hypotaurine metabolism
Organism: Helicobacter pylori oki828
3 reactions and 3 genes.
The model file names no subsystems; reactions are grouped by the subsystem or pathway that their identifiers have in BiGG, VMH, KEGG or MetaCyc, so a group may be only a fragment of its pathway.
The model names genes by KEGG entries, such as hpyd:HPOKI128_04335. These are probably homologs, not this organism's own genes.

- ATP + Acetate ⇌ Acetylphosphate + ADP in the cytosol. Acetate Kinase (Ec:2.7.2.1) (EC 2.7.2.15), encoded by hpyd:HPOKI128_04335.
- Phosphate + Acetyl-CoA ⇌ CoA + Acetylphosphate in the cytosol. Acetyl-Coa:Phosphate Acetyltransferase (EC 2.3.1.8), encoded by hpyd:HPOKI128_04340.
- Taurine + (5-L-Glutamyl)-peptide ⇌ 5-Glutamyl-taurine + Peptide in the cytosol. (5-L-Glutamyl)-Peptide:Taurine 5-Glutamyltransferase (EC 2.3.2.2), encoded by hpyh:HPOKI828_05565.